One subsystem of 431947.7 (emmamglass/PATHGENN), a genome-scale metabolic model of Porphyromonas gingivalis ATCC 33277: 4 reactions and 5 genes.
The model file names no subsystems; reactions are grouped by the subsystem or pathway that their identifiers have in BiGG, VMH, KEGG or MetaCyc, so a group may be only a fragment of its pathway.
Gene identifiers with a prefix, such as pgn:PGN_1634, appear to be sequence matches in KEGG and can belong to other species.

1. 4-imidazolone-5-propanoate amidohydrolase, EC 3.5.2.7
   4-Imidazolone-5-propanoate + H2O → N-Formimino-L-glutamate  (cytosol)
   Genes: pgn:PGN_1634

2. 5-Formiminotetrahydrofolate:L-glutamate N-formiminotransferase, EC 2.1.2.5
   5-Formiminotetrahydrofolate + L-Glutamate ⇌ Tetrahydrofolate + N-Formimino-L-glutamate  (cytosol)
   Genes: pgn:PGN_1633 or mgk:FSB76_22990

3. L-Histidine Ammonia-Lyase (Urocanate-Forming), EC 4.3.1.3
   L-Histidine → Urocanate + NH3  (cytosol)
   Genes: pgn:PGN_1638

4. 4,5-Dihydro-4-oxo-5-imidazolepropanoate hydro-lyase, EC 4.2.1.49
   4-Imidazolone-5-propanoate ⇌ H2O + Urocanate  (cytosol)
   Genes: pgn:PGN_1800

Genes: pgn:PGN_1634, pgn:PGN_1638, pgn:PGN_1633, mgk:FSB76_22990, pgn:PGN_1800

Subsystem: Histidine metabolism